mit1002_rast_omegga.mdl.all_sequential_gf_bio1 (wosnat/alteromonas_curation_feb2025): Pantothenate and CoA biosynthesis
Organism: an organism or community that the file does not name
11 reactions and 6 genes.
The model file names no subsystems; reactions are grouped by the subsystem or pathway that their identifiers have in BiGG, VMH, KEGG or MetaCyc, so a group may be only a fragment of its pathway.

1. CoA:apo-[acyl-carrier-protein] pantetheinephosphotransferase (rxn06023_c0), EC 2.7.8.-, 2.7.8.7
   CoA + apo-ACP <-> Adenosine 3-5-bisphosphate + ACP  (cytosol)
   Genes: 772_gene
   Rhea 12071; KEGG R01625; MetaNetX MNXR107095, MNXR95403

2. 2,3-Dihydroxy-3-methylbutanoate:NADP+ oxidoreductase (isomerizing) (rxn02186_c0), EC 1.1.1.86
   NADPH + H+ + ALCTT <-> NADP + 2,3-Dihydroxy-isovalerate  (cytosol)
   Genes: 3924_gene
   KEGG R03051; MetaNetX MNXR107913

3. 2,3-Dihydroxy-3-methylbutanoate hydro-lyase (rxn00898_c0), EC 4.2.1.9
   2,3-Dihydroxy-isovalerate -> H2O + 3-Methyl-2-oxobutanoate  (cytosol)
   Rhea 20939, 24810; KEGG R01209; MetaNetX MNXR106867

4. 5,10-Methylenetetrahydrofolate:3-methyl-2-oxobutanoate hydroxymethyltransferase (rxn00912_c0), EC 2.1.2.11
   H2O + 3-Methyl-2-oxobutanoate + 5-10-Methylenetetrahydrofolate <-> Tetrahydrofolate + 2-Dehydropantoate  (cytosol)
   Genes: 3573_gene
   Rhea 11827; KEGG R01226; MetaNetX MNXR139028, MNXR141870

5. (R)-Pantoate:NADP+ 2-oxidoreductase (rxn01790_c0), EC 1.1.1.169
   NADP + Pantoate <-> NADPH + H+ + 2-Dehydropantoate  (cytosol)
   Genes: 1304_gene and 1998_gene
   Rhea 16236, 16235; KEGG R02472; MetaNetX MNXR141943, MNXR97779

6. ATP:pantothenate 4'-phosphotransferase (rxn12510_c0), EC 2.7.1.33
   ATP + PAN -> ADP + H+ + 4-phosphopantothenate  (cytosol)
   Rhea 16376, 16374; KEGG R03018; MetaNetX MNXR139165, MNXR103050

7. (R)-4'-Phosphopantothenate:L-cysteine ligase (rxn12512_c0), EC 6.3.2.51, 6.3.2.5
   4-phosphopantothenate + ATP + L-Cysteine -> (R)-4'-Phosphopantothenoyl-L-cysteine + PPi + AMP + 2 H+  (cytosol)
   Rhea 25159, 25157; KEGG R04230; MetaNetX MNXR103120

8. N-[(R)-4'-Phosphopantothenoyl]-L-cysteine carboxy-lyase (rxn02341_c0), EC 4.1.1.36
   H+ + (R)-4'-Phosphopantothenoyl-L-cysteine -> CO2 + Phosphopantetheine  (cytosol)
   Rhea 16796, 16794; KEGG R03269; MetaNetX MNXR138714, MNXR141985

9. Dephospho-CoA nucleotidohydrolase (rxn02176_c0), EC 3.6.1.9
   AMP + 2 H+ + Phosphopantetheine -> H2O + Dephospho-CoA  (cytosol)
   KEGG R03036; MetaNetX MNXR138252, MNXR141974

10. ATP:dephospho-CoA 3'-phosphotransferase (rxn00100_c0), EC 2.7.1.24
   ATP + Dephospho-CoA -> ADP + CoA + H+  (cytosol)
   Genes: 2909_gene
   Rhea 18246, 18248; KEGG R00130; MetaNetX MNXR97762

11. Pantothenate amidohydrolase (rxn01792_c0), EC 3.5.1.22
   H2O + PAN -> beta-Alanine + Pantoate  (cytosol)
   Rhea 12451; KEGG R02474; MetaNetX MNXR141945, MNXR107532

Genes: 2909_gene, 772_gene, 1304_gene, 1998_gene, 3573_gene, 3924_gene